Sesquiterpenoid and triterpenoid biosynthesis in an organism or community that the file does not name
Subsystem of Model Exported from COBRA Toolbox (LucianaMartins26/DielModels), a genome-scale metabolic model of an organism or community that the file does not name. It holds 8 reactions and 15 genes.
The model file names no subsystems; reactions are grouped by the subsystem or pathway that their identifiers have in BiGG, VMH, KEGG or MetaCyc, so a group may be only a fragment of its pathway.

reaction | equation | compartment | EC | gene rule | PMID
R08541: (2E,6E)-Farnesyl-diphosphate diphosphate-lyase | trans,trans_Farnesyl diphosphate => Diphosphate + beta_Caryophyllene | cytosol | - | - | -
R06469: rxn04330 | (S)_2,3_Epoxysqualene <=> beta_Amyrin | cytosol | - | 102592553 and 102593690 and 102591877 and 102600122 and 107057717 and 102593367 and 102600538 | -
R06523: trans,trans-farnesyl-diphosphate diphosphate-lyase (cyclizing, | trans,trans_Farnesyl diphosphate <=> Diphosphate + Vetispiradiene | cytosol | - | 102577472 and 102595695 | -
R09576: (-)-vetispiradiene monooxygenase | H+ + NADPH + Oxygen + Vetispiradiene <=> H2O + NADP+ + Solavetivol | cytosol | - | 102603857 | -
R09577: (-)-vetispiradiene,NADPH:oxygen 2alpha-oxidoreductase | H+ + NADPH + Oxygen + Solavetivol <=> 2 H2O + NADP+ + Solavetivone | cytosol | - | 102603857 | -
R07647: 2-trans,6-trans-farnesyl-diphosphate diphosphate-lyase | H2O + trans,trans_Farnesyl diphosphate => Diphosphate + (1E,4S,5E,7R)_Germacra_1(10),5_dien_11_ol | cytosol | - | 102590669 and 102580832 and 102598796 and 102597519 | -
R07648: 2-trans,6-trans-farnesyl-diphosphate diphosphate-lyase | trans,trans_Farnesyl diphosphate => Diphosphate + (_)_Germacrene D | cytosol | - | 102590669 and 102580832 and 102598796 and 102597519 | -
R08696: (2E,6E)-farnesyl-diphosphate diphosphate-lyase(alpha-farnesene-forming) | trans,trans_Farnesyl diphosphate => Diphosphate + alpha_Farnesene | cytosol | - | 102600675 | -